Vitamin B6 metabolism - Winogradskyella sp. J14-2
KEGG pathway wij00750
Organism: Winogradskyella sp. J14-2 (Prokaryotes > Bacteria > Bacteroidota > Winogradskyella)
Genes are placed on KEGG's reference pathway by orthology. The organism may not use every step.
Class: Metabolism > Metabolism of cofactors and vitamins

Reactions:
2-Oxo-3-hydroxy-4-phosphobutanoate <=> O-Phospho-4-hydroxy-L-threonine. O-Phospho-4-hydroxy-L-threonine + 2-Oxoglutarate <=> 2-Oxo-3-hydroxy-4-phosphobutanoate + L-Glutamate (R05085, EC 2.6.1.52). Catalysed by phosphoserine aminotransferase: BWZ20_02605.
3-Amino-2-oxopropyl phosphate => Pyridoxine phosphate. 3-Amino-2-oxopropyl phosphate + 1-Deoxy-D-xylulose 5-phosphate <=> Pyridoxine phosphate + Orthophosphate + 2 H2O (R05838, EC 2.6.99.2). Catalysed by pyridoxine 5-phosphate synthase: BWZ20_10855.
Pyridoxine phosphate => Pyridoxal phosphate. Pyridoxine phosphate + Oxygen <=> Hydrogen peroxide + Pyridoxal phosphate (R00278, EC 1.4.3.5). Catalysed by pyridoxamine 5'-phosphate oxidase: BWZ20_01285.
Pyridoxine <=> Pyridoxal. Pyridoxine + Oxygen <=> Pyridoxal + Hydrogen peroxide (R01711, EC 1.4.3.5). Catalysed by pyridoxamine 5'-phosphate oxidase: BWZ20_01285.
Pyridoxamine phosphate => Pyridoxal phosphate. Pyridoxamine phosphate + H2O + Oxygen <=> Pyridoxal phosphate + Ammonia + Hydrogen peroxide (R00277, EC 1.4.3.5). Catalysed by pyridoxamine 5'-phosphate oxidase: BWZ20_01285.
Pyridoxamine <=> Pyridoxal. Pyridoxamine + H2O + Oxygen <=> Pyridoxal + Ammonia + Hydrogen peroxide (R01710, EC 1.4.3.5). Catalysed by pyridoxamine 5'-phosphate oxidase: BWZ20_01285.
